One subsystem of Acinetobacter sp. ADP1 (ModelSEED/ProjectNotebooks), a genome-scale metabolic model of Acinetobacter baylyi ADP1: 4 reactions and 4 genes.
The model file names no subsystems; reactions are grouped by the subsystem or pathway that their identifiers have in BiGG, VMH, KEGG or MetaCyc, so a group may be only a fragment of its pathway.

reaction | equation | compartment | EC | gene rule | PMID
Biotin:CoA ligase (AMP-forming) | PPi + Biotinyl-5-AMP -> BIOT + H+ + ATP | cytosol | 6.2.1.11, 6.3.4.10, 6.3.4.11 | peg_754 | -
6-Carboxyhexanoyl-CoA:L-alanine C-carboxyhexanoyltransferase | Pimeloyl-CoA + L-Alanine + H+ -> 8-Amino-7-oxononanoate + CO2 + CoA | cytosol | 2.3.1.47 | peg_769 | -
S-Adenosyl-L-methionine:8-amino-7-oxononanoate aminotransferase | 8-Amino-7-oxononanoate + S-Adenosyl-L-methionine <-> S-Adenosyl-4-methylthio-2-oxobutanoate + 7-8-Diaminononanoate | cytosol | 2.6.1.62 | peg_768 | -
7,8-Diaminononanoate:carbon-dioxide cyclo-ligase | CO2 + 7-8-Diaminononanoate + ATP -> ADP + Phosphate + Dethiobiotin + 3 H+ | cytosol | 6.3.3.3 | peg_829 | -

Subsystem: Biotin metabolism